iGC535_FructoseHigh (abzuniga22/gem3): Folate Biosynthesis
Organism: Nitrosomonas europaea
5 reactions and 3 genes.

1. Dihydroneopterin aldolase
   Dihydroneopterin => 2 Amino 4 hydroxy 6 hydroxymethyl 7 8 dihydropteridine + Glycolaldehyde  (cytosol)
   Genes: ALW85_RS01155

2. Dihydropteroate synthase
   2 Amino 4 hydroxy 6 hydroxymethyl 7 8 dihydropteridine + 4-Aminobenzoate => Dihydropteroate + H2O  (cytosol)
   Genes: ALW85_RS02795

3. Dihydropteroate synthase, EC 2.5.1.15
   4-Aminobenzoate + 6-hydroxymethyl-dihydropterin pyrophosphate => Dihydropteroate + Diphosphate  (cytosol)
   Genes: ALW85_RS02795

4. Geranyltranstransferase, EC 2.5.1.10
   Geranyl diphosphate + Isopentenyl diphosphate => Farnesyl diphosphate + Diphosphate  (cytosol)
   Genes: ALW85_RS06025

5. Farnesyltranstransferase, EC 2.5.1.29
   Farnesyl diphosphate + Isopentenyl diphosphate => Geranylgeranyl diphosphate + Diphosphate  (cytosol)
   Genes: ALW85_RS06025

Genes: ALW85_RS01155, ALW85_RS02795, ALW85_RS06025